AGORA2 Staphylococcus aureus subsp aureus CM05: Pentose and glucuronate interconversions
Organism: Staphylococcus aureus subsp aureus CM05
3 reactions and 3 genes.

reaction | equation | compartment | EC | gene rule | PMID
ABTOXy: L-arabinitol:NADP oxidoreductase | L-arabinitol + NADP+ ⇌ L-arabinose + H+ + NADPH | cytosol | 1.1.1.21 | HMPREF1384_RS15990 or HMPREF1384_RS05565 | -
RB5PE: L-ribulose-5-phosphate 3-epimerase | L-Ribulose 5-phosphate ⇌ L-Xylulose 5-phosphate | cytosol | 5.1.3.22, 5.-.-.- | 1134842.3.674_38.peg | -
UDPGDr: UDPglucoseNAD+ oxidoreductase | H2O + 2 NAD+ + UDPglucose ⇌ 3 H+ + 2 NADH + UDP-D-glucuronate | cytosol | 1.1.1.22 | - | -